One subsystem of 568703.30 (emmamglass/ProbioticsAndWomensHealth), a genome-scale metabolic model of Lacticaseibacillus rhamnosus GG: 9 reactions and 3 genes.
The model file names no subsystems; reactions are grouped by the subsystem or pathway that their identifiers have in BiGG, VMH, KEGG or MetaCyc, so a group may be only a fragment of its pathway.
The model names genes by KEGG entries, such as thec:FFX45_12040. These are probably homologs, not this organism's own genes.

1. Palmitoyl-Coa Deacylase, EC 3.1.2.2, 3.1.2.22
   Palmitoyl-CoA + H2O → Palmitate + CoA + H+  (cytosol)
   Genes: thec:FFX45_12040

2. Acetyl-Coa C-Acyltransferase, Putative / 3-Ketoacyl-Coa Thiolase, Putative, EC 2.3.1.16, 2.3.1.9
   Butyryl-CoA + Acetyl-CoA ⇌ 3-Oxohexanoyl-CoA + CoA  (cytosol)
   Genes: lrh:LGG_01839

3. Enoyl-Coa Hydratase (C8:0), EC 4.2.1.17, 4.2.1.74
   (S)-Hydroxyoctanoyl-CoA ⇌ (2E)-Octenoyl-CoA + H2O  (cytosol)
   Genes: dex:HWD60_13890

4. Enoyl-Coa Hydratase (C6:0), EC 4.2.1.-, 4.2.1.17, 4.2.1.74
   (S)-Hydroxyhexanoyl-CoA ⇌ (2E)-Hexenoyl-CoA + H2O  (cytosol)
   Genes: dex:HWD60_13890

5. Enoyl-Coa Hydratase (C14:0), EC 4.2.1.17, 4.2.1.74
   (S)-3-Hydroxytetradecanoyl-CoA ⇌ (2E)-Tetradecenoyl-CoA + H2O  (cytosol)
   Genes: dex:HWD60_13890

6. Enoyl-Coa Hydratase (C12:0), EC 4.2.1.17, 4.2.1.74
   (S)-3-Hydroxydodecanoyl-CoA ⇌ (2E)-Dodecenoyl-CoA + H2O  (cytosol)
   Genes: dex:HWD60_13890

7. Enoyl-Coa Hydratase (C10:0), EC 4.2.1.17, 4.2.1.74
   (S)-Hydroxydecanoyl-CoA ⇌ (2E)-Decenoyl-CoA + H2O  (cytosol)
   Genes: dex:HWD60_13890

8. (3S)-3-Hydroxyacyl-CoA hydro-lyase, EC 4.2.1.-, 4.2.1.134, 4.2.1.17
   (S)-3-Hydroxyacyl-CoA ⇌ trans-2-Enoyl-CoA + H2O  (cytosol)
   Genes: dex:HWD60_13890

9. Enoyl-Coa Hydratase (C16:0), EC 4.2.1.17, 4.2.1.74
   (S)-3-Hydroxyhexadecanoyl-CoA ⇌ (2E)-Hexadecenoyl-CoA + H2O  (cytosol)
   Genes: dex:HWD60_13890

Genes: thec:FFX45_12040, lrh:LGG_01839, dex:HWD60_13890

Subsystem: Fatty acid elongation